Arginine and proline metabolism in Lactiplantibacillus plantarum
Subsystem of Lactobacillus plantarum strain RI-162 (Tjmoutinho/Lactobacillus), a genome-scale metabolic model of Lactiplantibacillus plantarum. It holds 20 reactions and 17 genes.
The model file names no subsystems; reactions are grouped by the subsystem or pathway that their identifiers have in BiGG, VMH, KEGG or MetaCyc, so a group may be only a fragment of its pathway.

- H2O + H+ + Creatinine <=> NH3 + N-Methylhydantoin in the cytosol. Creatinine iminohydrolase (EC 3.5.4.1, 3.5.4.21), encoded by 1590_._356_._peg_._2876.
- NH3 + 2,5-Dioxopentanoate => H2O + H+ + 1-Pyrroline-4-hydroxy-2-carboxylate in the cytosol. 1-Pyrroline-4-hydroxy-2-carboxylate aminohydrolase (decyclizing) (EC 3.5.4.22), encoded by 1590_._356_._peg_._2878.
- H2O + NADP + gamma-glutamyl-gamma-butyraldehyde => NADPH + 2 H+ + gamma-Glutamyl-GABA in the cytosol. gamma-glutamyl-gamma aminobutyric acid dehydrogenase (EC 1.2.1.-), encoded by 1590_._356_._peg_._1906.
- 2-Oxoglutarate + N-Acetylornithine <=> L-Glutamate + 2-Acetamido-5-oxopentanoate in the cytosol. N2-Acetyl-L-ornithine:2-oxoglutarate aminotransferase (EC 2.6.1.11), encoded by 1590_._356_._peg_._409.
- ATP + L-Glutamate <=> ADP + L-Glutamyl 5-phosphate in the cytosol. ATP:L-glutamate 5-phosphotransferase (EC 2.7.2.11), encoded by 1590_._356_._peg_._2.
- NADPH + H+ + L-Glutamyl 5-phosphate => NADP + Phosphate + L-Glutamate5-semialdehyde in the cytosol. L-glutamate-5-semialdehyde:NADP+ 5-oxidoreductase (phosphorylating) (EC 1.2.1.41), encoded by 1590_._356_._peg_._3.
- L-Glutamate5-semialdehyde => H2O + H+ + 1-Pyrroline-5-carboxylate in the cytosol. L-glutamate 5-semialdehyde dehydratase (spontaneous), no gene assigned.
- NADP + L-Proline <=> NADPH + 2 H+ + 1-Pyrroline-5-carboxylate in the cytosol. L-Proline:NADP+ 5-oxidoreductase (EC 1.5.1.2), encoded by 1590_._356_._peg_._1481.
- NAD + L-Proline <=> NADH + 2 H+ + 1-Pyrroline-5-carboxylate in the cytosol. L-Proline:NAD+ 5-oxidoreductase (EC 1.5.1.2), encoded by 1590_._356_._peg_._1481.
- Acetyl-CoA + L-Glutamate => CoA + H+ + N-Acetyl-L-glutamate in the cytosol. Acetyl-CoA:L-glutamate N-acetyltransferase (EC 2.3.1.1), encoded by 1590_._356_._peg_._407.
- L-Glutamate + N-Acetylornithine <=> Ornithine + N-Acetyl-L-glutamate in the cytosol. N2-Acetyl-L-ornithine:L-glutamate N-acetyltransferase (EC 2.3.1.35), encoded by 1590_._356_._peg_._407.
- Ornithine + H+ => CO2 + Putrescine in the cytosol. L-ornithine carboxy-lyase (putrescine-forming) (EC 4.1.1.17), encoded by 1590_._356_._peg_._2628.
- L-Arginine + GABA <=> Ornithine + 4-Guanidinobutanoate in the cytosol. L-Arginine:4-aminobutanoate amidinotransferase (EC 2.1.4.1), encoded by 1590_._356_._peg_._2156 or 1590_._356_._peg_._2415.
- Ornithine + Carbamoylphosphate => Phosphate + H+ + Citrulline in the cytosol. Carbamoyl-phosphate:L-ornithine carbamoyltransferase (EC 2.1.3.3), encoded by 1590_._356_._peg_._410.
- ATP + N-Acetyl-L-glutamate <=> ADP + n-acetylglutamyl-phosphate in the cytosol. ATP:N-acetyl-L-glutamate 5-phosphotransferase (EC 2.7.2.8), encoded by 1590_._356_._peg_._408 or 1590_._356_._peg_._408.
- NADPH + H+ + n-acetylglutamyl-phosphate => NADP + Phosphate + 2-Acetamido-5-oxopentanoate in the cytosol. N-acetyl-L-glutamate-5-semialdehyde:NADP+ 5-oxidoreductase (phosphrylating) (EC 1.2.1.38), encoded by 1590_._356_._peg_._406.
- H2O + 4-Guanidinobutanamide => NH3 + 4-Guanidinobutanoate in the cytosol. 4-Guanidinobutanamide amidohydrolase (EC 3.5.1.4), encoded by 1590_._356_._peg_._339.
- Carbamoylphosphate + N-Acetylornithine => Phosphate + H+ + N-Acetyl-L-citrulline in the cytosol. carbamoyl-phosphate:N2-acetyl-L-ornithine carbamoyltransferase (EC 2.1.3.9), encoded by 1590_._356_._peg_._1512 or 1590_._356_._peg_._2416.
- H2O + NAD + 4-Aminobutanal => NADH + 2 H+ + GABA in the cytosol. 4-aminobutanal:NAD+ 1-oxidoreductase (EC 1.2.1.-, 1.2.1.19, 1.2.1.3), encoded by 1590_._356_._peg_._1906.
- H2O + NAD + gamma-glutamyl-gamma-butyraldehyde => NADH + 2 H+ + gamma-Glutamyl-GABA in the cytosol. rxn05126 (EC 1.2.1.-), encoded by 1590_._356_._peg_._1906.

Genes: 1590_._356_._peg_._2, 1590_._356_._peg_._407, 1590_._356_._peg_._2876, 1590_._356_._peg_._2628, 1590_._356_._peg_._2878, 1590_._356_._peg_._1906, 1590_._356_._peg_._409, 1590_._356_._peg_._339, 1590_._356_._peg_._408, 1590_._356_._peg_._1481, 1590_._356_._peg_._1512, 1590_._356_._peg_._2416, 1590_._356_._peg_._2156, 1590_._356_._peg_._2415, 1590_._356_._peg_._3, 1590_._356_._peg_._406, 1590_._356_._peg_._410